Cardiolipin Biosynthesis CL(i-12:0/a-13:0/a-13:0/i-14:0) (SMP0049472, PW050380)

Organism: Homo sapiens
Category: Disease

Description:
Cardiolipin (CL) is an important component of the inner mitochondrial membrane where it constitutes about 20% of the total lipid composition. It is essential for the optimal function of numerous enzymes that are involved in mitochondrial energy metabolism. (Wikipedia) Cardiolipin biosynthesis occurs mainly in the mitochondria, but there also exists an alternative synthesis route for CDP-diacylglycerol that takes place in the endoplasmic reticulum. This second route may supplement this pathway. All membrane-localized enzymes are coloured dark green in the image. First, dihydroxyacetone phosphate (or glycerone phosphate) from glycolysis is used by the cytosolic enzyme glycerol-3-phosphate dehydrogenase [NAD(+)] to synthesize sn-glycerol 3-phosphate. Second, the mitochondrial outer membrane enzyme glycerol-3-phosphate acyltransferase esterifies an acyl-group to the sn-1 position of sn-glycerol 3-phosphate to form 1-acyl-sn-glycerol 3-phosphate (lysophosphatidic acid or LPA). Third, the enzyme 1-acyl-sn-glycerol-3-phosphate acyltransferase converts LPA into phosphatidic acid (PA or 1,2-diacyl-sn-glycerol 3-phosphate) by esterifying an acyl-group to the sn-2 position of the glycerol backbone. PA is then transferred to the inner mitochondrial membrane to continue cardiolipin synthesis. Fourth, magnesium-dependent phosphatidate cytidylyltransferase catalyzes the conversion of PA into CDP-diacylglycerol. Fifth, CDP-diacylglycerol--glycerol-3-phosphate 3-phosphatidyltransferase synthesizes phosphatidylglycerophosphate (PGP). Sixth, phosphatidylglycerophosphatase and protein-tyrosine phosphatase dephosphorylates PGP to form phosphatidylglycerol (PG). Last, cardiolipin synthase catalyzes the synthesis of cardiolipin by transferring a phosphatidyl group from a second CDP-diacylglycerol to PG. It requires a divalent metal cation cofactor. Newly synthesized cardiolipins undergo remodeling, a process carried out by the enzyme tafazzin. A mutated tafazzin gene disrupts this post-synthetic remodeling and causes Barth syndrome (BTHS), an X-linked human disease (PMID: 16973164). BTHS patients seem to lack acyl specificity and consequently, many potential cardiolipin species can exist (PMID: 16226238).

Reactions and transport:
1. NADH + Dihydroxyacetone phosphate + Hydrogen Ion => NAD + Glycerol 3-phosphate; catalyst: Glycerol-3-phosphate dehydrogenase [NAD(+)], cytoplasmic (GPD1)
2. Isododecanoyl-CoA + Glycerol 3-phosphate => Coenzyme A + LPA(i-12:0/0:0); catalyst: Glycerol-3-phosphate acyltransferase 1, mitochondrial (GPAM)
3. LPA(i-12:0/0:0) + Anteisotridecanoyl-CoA => Coenzyme A + PA(i-12:0/a-13:0); catalyst: 1-acyl-sn-glycerol-3-phosphate acyltransferase epsilon (AGPAT5)
4. Cytidine triphosphate + PA(i-12:0/a-13:0) => CDP-DG(i-12:0/a-13:0) + Pyrophosphate; catalyst: Phosphatidate cytidylyltransferase 2 (CDS2); EC 2.7.7.41
5. CDP-DG(i-12:0/a-13:0) + Glycerol 3-phosphate => Cytidine monophosphate + PGP(i-12:0/a-13:0); catalyst: CDP-diacylglycerol--glycerol-3-phosphate 3-phosphatidyltransferase, mitochondrial (PGS1); EC 2.7.8.5
6. Water + PGP(i-12:0/a-13:0) => PG(i-12:0/a-13:0) + Phosphate; catalyst: Phosphatidylglycerophosphatase and protein-tyrosine phosphatase 1 (PTPMT1)
7. CDP-DG(a-13:0/i-14:0) + PG(i-12:0/a-13:0) => Cytidine monophosphate + CL(i-12:0/a-13:0/a-13:0/i-14:0); catalyst: Cardiolipin synthase (CRLS1)

Linked pathways:
Glycolysis via Dihydroxyacetone phosphate

Proteins:
Phosphatidate cytidylyltransferase 2 (CDS2, O95674); Cardiolipin synthase (CRLS1, Q9UJA2); CDP-diacylglycerol--glycerol-3-phosphate 3-phosphatidyltransferase, mitochondrial (PGS1, Q32NB8); Glycerol-3-phosphate acyltransferase 1, mitochondrial (GPAM, Q9HCL2); Glycerol-3-phosphate dehydrogenase [NAD(+)], cytoplasmic (GPD1, P21695); Phosphatidylglycerophosphatase and protein-tyrosine phosphatase 1 (PTPMT1, Q8WUK0); 1-acyl-sn-glycerol-3-phosphate acyltransferase epsilon (AGPAT5, Q9NUQ2)

Metabolites:
Anteisotridecanoyl-CoA; CDP-DG(a-13:0/i-14:0); CDP-DG(i-12:0/a-13:0); CL(i-12:0/a-13:0/a-13:0/i-14:0); Coenzyme A; Cytidine monophosphate; Cytidine triphosphate; Dihydroxyacetone phosphate; Glycerol 3-phosphate; Hydrogen Ion; Isododecanoyl-CoA; LPA(i-12:0/0:0); NAD; NADH; PA(i-12:0/a-13:0); PG(i-12:0/a-13:0); PGP(i-12:0/a-13:0); Phosphate; Pyrophosphate; Water

References:
PMID 16678169, PMID 21173190, PMID 22409430, PMID 18238778, PMID 16460752, PMID 24549054, PMID 7772607, PMID 14702039, PMID 17974005